Cardiolipin Biosynthesis CL(10:0/14:1(11Z)/22:0/24:1(11Z)) (SMP0003676, PW004474)

Organism: Saccharomyces cerevisiae
Category: Metabolite Pathway / Metabolic

Description
The biosynthesis of cardiolipin (CL) begins in the endoplasmic reticulum. Glycerone phosphate interacts with an NADPH resulting in the release of NADP and glycerol 3-phosphate. Glycerol 3-phosphate reacts with glycerol-3-phosphate O-acyltransferase resulting in the release of 1-acyl-sn-glycerol 3-phosphate (lysophosphatidic acid or LysoPA). The resulting compound reacts with an acyl-CoA via lysophosphatidate acyltransferase, resulting in the release of a phosphatidic acid (PA or 1,2-diacyl-sn-glycerol 3-phosphate). Phosphatidic acid is transported to the mitochondrial outer membrane. Once in, it gets transported into the mitochondrial inner membrane. The phosphatidic acid reacts with cytidine triphosphate through a phosphatidate cytidyltransferase resulting in the release of a CDP-diacylglycerol (CDP-DG). The resulting compound reacts with a glycerol 3-phosphate through a CDP-diacylglycerol-glycerol-3-phosphate 3-phosphatidyltransferase resulting in the release of cytidine monophosphate and phosphatidylglycerophosphate (PGP). PGP reacts with phosphatidylglycerophosphatase GEP4 resulting in the release of phosphatidylglycerol (PG). PG reacts with a CDP-DG through a cardiolipin synthase resulting in the release of CL and cytidine monophosphate. Cardiolipin remodelling begins with the removal of an acyl chain to form 1-monolysocardiolipin (1-MLCL) via the lipase Cld1p. This is followed by the enzyme Taz1p transferring an acyl chain from a phospholipid (e.g. phosphatidylcholine) to reform cardiolipin.

Proteins
Glycerol-3-phosphate O-acyltransferase 2 (GPT2, P36148); Glycerol-3-phosphate O-acyltransferase 1 (SCT1, P32784); acyl-CoA:lyso-phospholipid acyltransferase (ALE1, Q08548); Probable 1-acyl-sn-glycerol-3-phosphate acyltransferase (SLC1, P33333); Lipase 4 (TGL4, P36165); Lysophosphatidic acid:oleoyl-CoA acyltransferase 1 (LOA1, Q06508); Lipase 5 (TGL5, Q12043); CDP-diacylglycerol--glycerol-3-phosphate 3-phosphatidyltransferase (PGS1, P25578); Phosphatidate cytidylyltransferase, mitochondrial (TAM41, P53230); Phosphatidylglycerophosphatase GEP4, mitochondrial (GEP4, P38812); Protein UPS1, mitochondrial (UPS1, Q05776); Mitochondrial distribution and morphology protein 34 (MDM34, P53083); Phosphatidate cytidylyltransferase (CDS1, P38221); Mitochondrial distribution and morphology protein 35 (MDM35, O60200); Maintenance of mitochondrial morphology protein 1 (MMM1, P41800); Mitochondrial distribution and morphology protein 10 (MDM10, P18409); Mitochondrial distribution and morphology protein 12 (MDM12, Q92328); Cardiolipin synthase (CMP-forming) (CRD1, Q07560); lipase Cldp1 (CENPK1137D_3078, N1P9W4); transacylase Taz1p (CENPK1137D_1833, N1NWI7)

Metabolites
(2E)-Hexadecenoyl-CoA; 1-MLCL(0:0/16:0/16:0/16:0); 1-palmitoylglycerol 3-phosphate; 2-MLCL(16:0/16:0/16:0/0:0); CDP-DG(10:0/14:1(11Z)); CDP-DG(22:0/24:1(11Z)); CL(10:0/14:1(11Z)/22:0/24:1(11Z)); Coenzyme A; Cytidine monophosphate; Cytidine triphosphate; Glycerol 3-phosphate; Glycerone phosphate; Hydrogen Ion; NADP; NADPH; PA(10:0/14:1(11Z)); PG(16:0/16:0); PGP(16:0/16:0); Palmityl-CoA; Phosphate; Pyrophosphate; Water

Steps
1. Hydrogen Ion + Glycerone phosphate + NADPH => NADP + Glycerol 3-phosphate
2. (2E)-Hexadecenoyl-CoA + Glycerol 3-phosphate => Coenzyme A + 1-palmitoylglycerol 3-phosphate; catalyst: Glycerol-3-phosphate O-acyltransferase (GPT2, SCT1)
3. Palmityl-CoA + 1-palmitoylglycerol 3-phosphate => Coenzyme A + PA(10:0/14:1(11Z)); catalyst: oleoyl-CoA: lysophosphatidate acyltransferase (LOA1, ALE1, TGL4, SLC1, TGL5)
4. Transport: PA(10:0/14:1(11Z)) [Endoplasmic Reticulum] => PA(10:0/14:1(11Z)) [Mitochondrial Outer Membrane]; transporter: ERMES COMPLEX (MMM1, MDM12, MDM10, MDM34)
5. Transport: PA(10:0/14:1(11Z)) [Mitochondrial Outer Membrane] => PA(10:0/14:1(11Z)) [Inner Membrane]; transporter: Ups1/Mdm35p heterodimer (UPS1, MDM35)
6. Cytidine triphosphate + Hydrogen Ion + PA(10:0/14:1(11Z)) => CDP-DG(10:0/14:1(11Z)) + Pyrophosphate; catalyst: Phosphatidate cytidylyltransferase (CDS1, TAM41); EC 2.7.7.41
7. CDP-DG(10:0/14:1(11Z)) + Glycerol 3-phosphate => Cytidine monophosphate + PGP(16:0/16:0) + Hydrogen Ion; catalyst: CDP-diacylglycerol--glycerol-3-phosphate 3-phosphatidyltransferase (PGS1); EC 2.7.8.5
8. Water + PGP(16:0/16:0) => PG(16:0/16:0) + Phosphate; catalyst: Phosphatidylglycerophosphatase GEP4, mitochondrial (GEP4); EC 3.1.3.27
9. CDP-DG(22:0/24:1(11Z)) + PG(16:0/16:0) => Cytidine monophosphate + CL(10:0/14:1(11Z)/22:0/24:1(11Z)) + Hydrogen Ion; catalyst: Cardiolipin synthase (CMP-forming) (CRD1); EC 2.7.8.41
10. CL(10:0/14:1(11Z)/22:0/24:1(11Z)) => CL(10:0/14:1(11Z)/22:0/24:1(11Z)) (the change is not specified)
11. CL(10:0/14:1(11Z)/22:0/24:1(11Z)) => 1-MLCL(0:0/16:0/16:0/16:0); catalyst: lipase Cldp1 (CENPK1137D_3078)
12. 1-MLCL(0:0/16:0/16:0/16:0) => 2-MLCL(16:0/16:0/16:0/0:0)
13. 2-MLCL(16:0/16:0/16:0/0:0) => 2-MLCL(16:0/16:0/16:0/0:0) (the change is not specified)
14. 2-MLCL(16:0/16:0/16:0/0:0) => CL(10:0/14:1(11Z)/22:0/24:1(11Z)); catalyst: transacylase Taz1p (CENPK1137D_1833)

References
PMID 8196651, PMID 7961476, PMID 15210723, PMID 7476212, PMID 8789261, PMID 9169874, PMID 11544256, PMID 8196765, PMID 24374639, PMID 7608137, PMID 1332308, PMID 8972579, PMID 8203164